A KEGG organism pathway
Organism: Helicobacter pylori v225d (Prokaryotes > Bacteria > Campylobacterota > Helicobacter)
Genes are placed on KEGG's reference pathway by orthology. The organism may not use every step.
Only part of this genome's gene assignments is listed here.

## Reaction sequence 1
Step 1: Oxaloacetate + Acetyl-CoA => Citrate. Citrate + CoA <=> Acetyl-CoA + H2O + Oxaloacetate (R00351, EC 2.3.3.1). Catalysed by citrate synthase: gltA (HPV225_0034).
Step 2: Citrate => Isocitrate. Citrate <=> cis-Aconitate + H2O (R01325, EC 4.2.1.3). Catalysed by aconitate hydratase 2 / 2-methylisocitrate dehydratase: acnB (HPV225_0790). Then: Isocitrate <=> cis-Aconitate + H2O (R01900, EC 4.2.1.3). Catalysed by aconitate hydratase 2 / 2-methylisocitrate dehydratase: acnB. Alternatively: Citrate <=> Isocitrate (R01324, EC 4.2.1.3). Catalysed by aconitate hydratase 2 / 2-methylisocitrate dehydratase: acnB.
Step 3: Isocitrate => 2-Oxoglutarate. Isocitrate + NADP+ <=> Oxalosuccinate + NADPH + H+ (R01899, EC 1.1.1.42). Catalysed by isocitrate dehydrogenase: icd (HPV225_0035). Then: Oxalosuccinate <=> 2-Oxoglutarate + CO2 (R00268, EC 1.1.1.42). Catalysed by isocitrate dehydrogenase: icd. Alternatively: Isocitrate + NADP+ <=> 2-Oxoglutarate + CO2 + NADPH + H+ (R00267, EC 1.1.1.42). Catalysed by isocitrate dehydrogenase: icd.

## Reaction sequence 2 (genes listed for only part of it)
Step 1: Pyruvate => (S)-2-Acetolactate. Reaction R00226.
Step 2: (S)-2-Acetolactate <=> 3-Hydroxy-3-methyl-2-oxobutanoic acid (R05071, EC 1.1.1.86). Catalysed by ketol-acid reductoisomerase: ilvC (HPV225_0350).
Step 3: 3-Hydroxy-3-methyl-2-oxobutanoic acid => (R)-2,3-Dihydroxy-3-methylbutanoate. (R)-2,3-Dihydroxy-3-methylbutanoate + NADP+ <=> 3-Hydroxy-3-methyl-2-oxobutanoic acid + NADPH + H+ (R04440, EC 1.1.1.86). Catalysed by ketol-acid reductoisomerase: ilvC.
  Alternative to steps 2-3: (S)-2-Acetolactate => (R)-2,3-Dihydroxy-3-methylbutanoate. (R)-2,3-Dihydroxy-3-methylbutanoate + NADP+ <=> (S)-2-Acetolactate + NADPH + H+ (R04439, EC 1.1.1.86). Catalysed by ketol-acid reductoisomerase: ilvC.
Step 4: (R)-2,3-Dihydroxy-3-methylbutanoate => 3-Methyl-2-oxobutanoic acid. Reaction R04441.
Step 5: 3-Methyl-2-oxobutanoic acid <=> L-Valine. L-Valine + 2-Oxoglutarate <=> 3-Methyl-2-oxobutanoic acid + L-Glutamate (R01214, EC 2.6.1.42). Catalysed by branched-chain amino acid aminotransferase: ilvE (HPV225_1547).
Step 6: New starting compound: 2-Oxobutanoate => (S)-2-Aceto-2-hydroxybutanoate. Reaction R08648.
Step 7: (S)-2-Aceto-2-hydroxybutanoate <=> (R)-3-Hydroxy-3-methyl-2-oxopentanoate (R05069, EC 1.1.1.86). Catalysed by ketol-acid reductoisomerase: ilvC.
Step 8: (R)-3-Hydroxy-3-methyl-2-oxopentanoate => (R)-2,3-Dihydroxy-3-methylpentanoate. (R)-2,3-Dihydroxy-3-methylpentanoate + NADP+ <=> (R)-3-Hydroxy-3-methyl-2-oxopentanoate + NADPH + H+ (R05068, EC 1.1.1.86). Catalysed by ketol-acid reductoisomerase: ilvC.
Step 9: (R)-2,3-Dihydroxy-3-methylpentanoate => (S)-3-Methyl-2-oxopentanoic acid. Reaction R05070.
Step 10: (S)-3-Methyl-2-oxopentanoic acid <=> L-Isoleucine. L-Isoleucine + 2-Oxoglutarate <=> (S)-3-Methyl-2-oxopentanoic acid + L-Glutamate (R02199, EC 2.6.1.42). Catalysed by branched-chain amino acid aminotransferase: ilvE.

## Further reactions
  L-Aspartate => 4-Phospho-L-aspartate. ATP + L-Aspartate <=> ADP + 4-Phospho-L-aspartate (R00480, EC 2.7.2.4). Catalysed by aspartate kinase: HPV225_1262.
  4-Phospho-L-aspartate => L-Aspartate 4-semialdehyde. L-Aspartate 4-semialdehyde + Orthophosphate + NADP+ <=> 4-Phospho-L-aspartate + NADPH + H+ (R02291, EC 1.2.1.11). Catalysed by aspartate-semialdehyde dehydrogenase: asd (HPV225_1217).
  Links 2-Oxoglutarate + L-Phenylalanine and L-Glutamate + Phenylpyruvate. L-Phenylalanine + 2-Oxoglutarate <=> Phenylpyruvate + L-Glutamate (R00694, EC 2.6.1.1). Catalysed by aspartate aminotransferase: HPV225_0679.
  Links 2-Oxoglutarate + L-Tyrosine and L-Glutamate + 3-(4-Hydroxyphenyl)pyruvate. L-Tyrosine + 2-Oxoglutarate <=> 3-(4-Hydroxyphenyl)pyruvate + L-Glutamate (R00734, EC 2.6.1.1). Catalysed by aspartate aminotransferase: HPV225_0679.
  2-Oxoglutarate => Succinyl-CoA. 2 Reduced ferredoxin + Succinyl-CoA + CO2 + 2 H+ <=> 2 Oxidized ferredoxin + 2-Oxoglutarate + CoA (R01197, EC 1.2.7.11, 1.2.7.3). Catalysed by 2-oxoglutarate/2-oxoacid ferredoxin oxidoreductase subunit alpha: HPV225_0596; 2-oxoglutarate/2-oxoacid ferredoxin oxidoreductase subunit beta: HPV225_0597; 2-oxoglutarate ferredoxin oxidoreductase subunit delta: HPV225_0595; 2-oxoglutarate ferredoxin oxidoreductase subunit gamma: HPV225_0598.
  Pyruvate => Acetyl-CoA. 2 Reduced ferredoxin + Acetyl-CoA + CO2 + 2 H+ <=> 2 Oxidized ferredoxin + Pyruvate + CoA (R01196, EC 1.2.7.1, 1.2.7.11). Catalysed by pyruvate ferredoxin oxidoreductase alpha subunit: HPV225_1129; pyruvate ferredoxin oxidoreductase beta subunit: HPV225_1130; pyruvate ferredoxin oxidoreductase delta subunit: HPV225_1128; pyruvate ferredoxin oxidoreductase gamma subunit: HPV225_1127; 2-oxoglutarate/2-oxoacid ferredoxin oxidoreductase subunit alpha: HPV225_0596; 2-oxoglutarate/2-oxoacid ferredoxin oxidoreductase subunit beta: HPV225_0597.
  2-Oxobutanoate => Propanoyl-CoA. 2 Oxidized ferredoxin + 2-Oxobutanoate + CoA <=> 2 Reduced ferredoxin + Propanoyl-CoA + CO2 + 2 H+ (R01199, EC 1.2.7.1). Catalysed by pyruvate ferredoxin oxidoreductase alpha subunit: HPV225_1129; pyruvate ferredoxin oxidoreductase beta subunit: HPV225_1130; pyruvate ferredoxin oxidoreductase delta subunit: HPV225_1128; pyruvate ferredoxin oxidoreductase gamma subunit: HPV225_1127.
  2-Oxobutanoate <=> (S)-2-Aminobutanoate. (S)-2-Aminobutanoate + 2-Oxoglutarate <=> 2-Oxobutanoate + L-Glutamate (R10991, EC 2.6.1.42). Catalysed by branched-chain amino acid aminotransferase: ilvE.
  Oxaloacetate <=> L-Aspartate. L-Aspartate + 2-Oxoglutarate <=> Oxaloacetate + L-Glutamate (R00355, EC 2.6.1.1). Catalysed by aspartate aminotransferase: HPV225_0679.
  4-Methyl-2-oxopentanoate <=> L-Leucine. L-Leucine + 2-Oxoglutarate <=> 4-Methyl-2-oxopentanoate + L-Glutamate (R01090, EC 2.6.1.42). Catalysed by branched-chain amino acid aminotransferase: ilvE.
  Links 2-Oxo-5-methylthiopentanoic acid and Homomethionine. 2-Oxo-5-methylthiopentanoic acid + L-Amino acid <=> Homomethionine + 2-Oxo acid (R08622, EC 2.6.1.-). Catalysed by branched-chain amino acid aminotransferase: ilvE.
  Links 2-Oxo-6-methylthiohexanoic acid and Dihomomethionine. 2-Oxo-6-methylthiohexanoic acid + L-Amino acid <=> Dihomomethionine + 2-Oxo acid (R08626, EC 2.6.1.-). Catalysed by branched-chain amino acid aminotransferase: ilvE.

This pathway is 2-Oxocarboxylic acid metabolism - Helicobacter pylori v225d.
KEGG pathway hpv01210
Class: Pathway map

## Modules complete in this genome
  Citrate cycle, first carbon oxidation, oxaloacetate => 2-oxoglutarate (M00010)
  Pyruvate oxidation, pyruvate => acetyl-CoA (M00307)
